Fatty acid biosynthesis in an organism or community that the file does not name
Subsystem of iDT1294 (zoey-rw/soil_microbe_GEMs), a genome-scale metabolic model of an organism or community that the file does not name. It holds 19 reactions and 11 genes.

1. 3-hydroxyacyl-[acyl-carrier-protein] dehydratase (n-C4:0)
   (R)-3-Hydroxybutanoyl-[acyl-carrier protein] ⇌ H2O + But-2-enoyl-[acyl-carrier protein]  (unknown)
   Genes: RPE_RS01295 or RPE_RS10140

2. 3-oxoacyl-[acyl-carrier-protein] reductase (n-C4:0)
   (R)-3-Hydroxybutanoyl-[acyl-carrier protein] + Nicotinamide adenine dinucleotide phosphate ⇌ Acetoacetyl-ACP + H+ + Nicotinamide adenine dinucleotide phosphate - reduced  (unknown)
   Genes: RPE_RS16585 or RPE_RS19595 or RPE_RS11390

3. Aldehyde reductase octadecanal NADP
   H+ + Nicotinamide adenine dinucleotide phosphate - reduced + Octadecanoyl-ACP (n-C18:0ACP) → Acyl carrier protein + Nicotinamide adenine dinucleotide phosphate + Octadecanal  (unknown)
   Genes: RPE_RS11340 or RPE_RS16055 or RPE_RS19575

4. Aldehyde decarbonylase- C17 forming
   O2 + H+ + 2 Nicotinamide adenine dinucleotide phosphate - reduced + Octadecanal → H2O + 2 Nicotinamide adenine dinucleotide phosphate + Formate + Heptadecane  (unknown)
   Genes: RPE_RS11340 or RPE_RS16055 or RPE_RS19575

5. CDP-diacylglycerol synthetase (n-C18 1)
   H+ + CTP + 1,2-dioctadec-9-enoyl-sn-glycerol 3-phosphate → Diphosphate + CDP-1,2-dioctadec-9-enoylglycerol  (unknown)
   Genes: RPE_RS12830

6. Phosphatidylglycerol synthase (n-C18 1)
   Glycerol 3-phosphate + CDP-1,2-dioctadec-9-enoylglycerol → CMP + H+ + Phosphatidylglycerophosphate (dioctadec-9-enoyl, n-C18 1)  (unknown)
   Genes: RPE_RS04660

7. CDP-diacylglycerol synthetase (n-C18 2)
   H+ + CTP + 1,2-dioctadec-9-12-dienoyl-sn-glycerol 3-phosphate → Diphosphate + CDP-1,2-dioctadec-9-12-dienoylglycerol  (unknown)
   Genes: RPE_RS12830

8. Phosphatidylglycerol synthase (n-C18 2)
   Glycerol 3-phosphate + CDP-1,2-dioctadec-9-12-dienoylglycerol → CMP + H+ + Phosphatidylglycerophosphate (dioctadec-9-12-dienoyl, n-C18 2)  (unknown)
   Genes: RPE_RS04660

9. CDP-diacylglycerol synthetase (n-C18 3)
   H+ + CTP + 1,2-dioctadec-6-9-12-trienoyl-sn-glycerol 3-phosphate → Diphosphate + CDP-1,2-dioctadec-6-9-12-trienoylglycerol  (unknown)
   Genes: RPE_RS12830

10. Phosphatidylglycerol synthase (n-C18 3)
   Glycerol 3-phosphate + CDP-1,2-dioctadec-6-9-12-trienoylglycerol → CMP + H+ + Phosphatidylglycerophosphate (dioctadec-6-9-12-trienoyl, n-C18 3)  (unknown)
   Genes: RPE_RS04660

11. CDP-diacylglycerol synthetase (n-C18 3)
   H+ + CTP + 1,2-dioctadec-9-12-15-trienoyl-sn-glycerol 3-phosphate → Diphosphate + CDP-1,2-dioctadec-9-12-15-trienoylglycerol  (unknown)
   Genes: RPE_RS12830

12. Phosphatidylglycerol synthase (n-C18 3)
   Glycerol 3-phosphate + CDP-1,2-dioctadec-9-12-15-trienoylglycerol → CMP + H+ + Phosphatidylglycerophosphate (dioctadec-9-12-15-trienoyl, n-C18 3)  (unknown)
   Genes: RPE_RS04660

13. CDP-diacylglycerol synthetase (n-C18 4)
   H+ + CTP + 1,2-dioctadec-6-9-12-15-tetraenoyl-sn-glycerol 3-phosphate → Diphosphate + CDP-1,2-dioctadec-6-9-12-15-tetraenoylglycerol  (unknown)
   Genes: RPE_RS12830

14. Phosphatidylglycerol synthase (n-C18 4)
   Glycerol 3-phosphate + CDP-1,2-dioctadec-6-9-12-15-tetraenoylglycerol → CMP + H+ + Phosphatidylglycerophosphate (dioctadec-6-9-12-15-tetraenoyl, n-C18 4)  (unknown)
   Genes: RPE_RS04660

15. Glycerol-3-phosphate acyltransferase (C18 1)
   Glycerol 3-phosphate + Cis-octadec-9-enoyl-[acyl-carrier protein] (n-C18 1) → Acyl carrier protein + 1-octadec-9-enoyl-sn-glycerol 3-phosphate  (unknown)
   Genes: RPE_RS16905

16. Glycerol-3-phosphate acyltransferase (C18 2)
   Glycerol 3-phosphate + Linoleoyl-ACP (n-C18 2ACP) → Acyl carrier protein + 1-octadec-9-12-dienoyl-sn-glycerol 3-phosphate  (unknown)
   Genes: RPE_RS16905

17. Glycerol-3-phosphate acyltransferase (C18 3)
   Glycerol 3-phosphate + OctadecatetraenoilACP → Acyl carrier protein + 1-octadec-6-9-12-15-tetraenoyl-sn-glycerol 3-phosphate  (unknown)
   Genes: RPE_RS16905

18. Glycerol-3-phosphate acyltransferase (C18 3)
   Glycerol 3-phosphate + A-lineloyl-ACP (n-C18 3ACP) → Acyl carrier protein + 1-octadec-9-12-15-trienoyl-sn-glycerol 3-phosphate  (unknown)
   Genes: RPE_RS16905

19. Glycerol-3-phosphate acyltransferase (C18 4)
   Glycerol 3-phosphate + G-linolenoilACP → Acyl carrier protein + 1-octadec-6-9-12trienoyl-sn-glycerol 3-phosphate  (unknown)
   Genes: RPE_RS16905